KBase model GCF_000195995.1: Reactions with no subsystem (part 1 of 2)
Organism: Salmonella enterica subsp. enterica serovar Typhi str. CT18
221 reactions and 186 genes.

1. FACOAL160(ISO) (rxn05250_c0), EC 6.2.1.3
   ATP + CoA + fa6 -> PPi + AMP + fa6coa  (cytosol)
   Genes: STY1948

2. isohexadecanoyl-1-acylglycerol-3-phosphate O-acyltransferase (rxn10219_c0), EC 2.3.1.51
   fa6coa + 1-isohexadecanoyl-sn-glycerol 3-phosphate -> CoA + H+ + 1,2-diisohexadecanoyl-sn-glycerol 3-phosphate  (cytosol)
   Genes: STY3350

3. isohexadecanoyl-phosphatidate cytidylyltransferase (rxn10225_c0), EC 2.7.7.41
   CTP + 1,2-diisohexadecanoyl-sn-glycerol 3-phosphate <-> PPi + H+ + CDP-1,2-diisohexadecanoylglycerol  (cytosol)
   Genes: STY0245

4. isohexadecanoyl-CDPdiacylglycerol-serine O-phosphatidyltransferase (rxn10231_c0), EC 2.7.8.8
   L-Serine + CDP-1,2-diisohexadecanoylglycerol -> CMP + 2 H+ + Diisohexadecanoylphosphatidylserine  (cytosol)
   Genes: STY2845

5. isohexadecanoyl-phosphatidylserine decarboxylase (rxn10237_c0), EC 4.1.1.65
   2 H+ + Diisohexadecanoylphosphatidylserine <-> CO2 + Diisohexadecanoylphosphatidylethanolamine  (cytosol)
   Genes: STY4708

6. isohexadecanoyl-CDPdiacylglycerol:sn-glycerol-3-phosphate 3-phosphatidyltransferase (rxn10264_c0), EC 2.7.8.5
   Glycerol-3-phosphate + CDP-1,2-diisohexadecanoylglycerol <-> CMP + Diisohexadecanoylphosphatidylglycerophosphate  (cytosol)
   Genes: STY2153

7. isohexadecanoyl-Phosphatidylglycerophosphate phosphohydrolase (rxn10270_c0), EC 3.1.3.27
   H2O + Diisohexadecanoylphosphatidylglycerophosphate -> Phosphate + H+ + Diisohexadecanoylphosphatidylglycerol  (cytosol)
   Genes: STY0459 or STY1341

8. isohexadecanoyl-cardiolipin synthase (rxn10342_c0)
   2 Diisohexadecanoylphosphatidylglycerol <-> Glycerol + Isohexadecanoylcardiolipin (B. subtilis)  (cytosol)
   Genes: STY0847 and STY1312

9. stearoyl-cardiolipin synthase (rxn10336_c0)
   2 Phosphatidylglycerol dioctadecanoyl <-> Glycerol + Stearoylcardiolipin (B. subtilis)  (cytosol)
   Genes: STY0847 and STY1312

10. isoheptadecanoyl-cardiolipin synthase (rxn10337_c0)
   2 Diisoheptadecanoylphosphatidylglycerol <-> Glycerol + Isoheptadecanoylcardiolipin (B. subtilis)  (cytosol)
   Genes: STY0847 and STY1312

11. anteisoheptadecanoyl-cardiolipin synthase (rxn10338_c0)
   2 Dianteisoheptadecanoylphosphatidylglycerol <-> Glycerol + Anteisoheptadecanoylcardiolipin (B. subtilis)  (cytosol)
   Genes: STY0847 and STY1312

12. myristoyl-cardiolipin synthase (rxn10335_c0)
   2 Phosphatidylglycerol ditetradecanoyl <-> Glycerol + Myristoylcardiolipin (B. subtilis)  (cytosol)
   Genes: STY0847 and STY1312

13. isopentadecanoyl-cardiolipin synthase (rxn10340_c0)
   2 Diisopentadecanoylphosphatidylglycerol <-> Glycerol + Isopentadecanoylcardiolipin (B. subtilis)  (cytosol)
   Genes: STY0847 and STY1312

14. palmitoyl-cardiolipin synthase (rxn10334_c0)
   2 Phosphatidylglycerol dihexadecanoyl <-> Glycerol + Palmitoylcardiolipin (B. subtilis)  (cytosol)
   Genes: STY0847 and STY1312

15. isotetradecanoyl-cardiolipin synthase (rxn10339_c0)
   2 Diisotetradecanoylphosphatidylglycerol <-> Glycerol + Isotetradecanoylcardiolipin (B. subtilis)  (cytosol)
   Genes: STY0847 and STY1312

16. anteisopentadecanoyl-cardiolipin synthase (rxn10341_c0)
   2 Dianteisopentadecanoylphosphatidylglycerol <-> Glycerol + Anteisopentadecanoylcardiolipin (B. subtilis)  (cytosol)
   Genes: STY0847 and STY1312

17. GramNegativeBiomass auto biomass (bio1_biomass)
   35.5403 H2O + 40.1102 ATP + 0.00309647 NAD + 0.00309647 NADP + 0.00309647 CoA + 0.00309647 FAD + 0.00309647 Pyridoxal phosphate + 0.00309647 S-Adenosyl-L-methionine + 0.219088 L-Glutamate + 0.00309647 Heme + 0.00309647 Mn2+ + 0.50987 Glycine + 0.00309647 Zn2+ + 0.427934 L-Alanine + 0.135407 GTP + 0.285438 L-Lysine + 0.200831 L-Aspartate + 0.00309647 GSH + 0.00309647 Sulfate + 0.246697 L-Arginine + 0.0841036 CTP + 0.219088 L-Glutamine + 0.179456 L-Serine + 0.00309647 TPP + 0.00309647 Cu2+ + 0.127801 L-Methionine + 0.0908319 UTP + 0.00309647 Ca2+ + 0.0472019 L-Tryptophan + 0.154519 L-Phenylalanine + 0.120677 L-Tyrosine + 0.0761465 L-Cysteine + 0.00309647 Tetrahydrofolate + 0.00309647 Cl- + 0.375389 L-Leucine + 0.0154116 dATP + 0.00309647 Putrescine + 0.0792636 L-Histidine + 0.184355 L-Proline + 0.200831 L-Asparagine + 0.00309647 Co2+ + 0.352233 L-Valine + 0.211073 L-Threonine + 0.00309647 Calomide + 0.00309647 10-Formyltetrahydrofolate + 0.00309647 K+ + 0.00309647 Riboflavin + 0.0166291 dGTP + 0.00309647 Mg + 0.00309647 Spermidine + 0.241799 L-Isoleucine + 0.00309647 5-Methyltetrahydrofolate + 0.0166291 dCTP + 0.0154116 TTP + 0.00309647 Siroheme + 0.0250106 Bactoprenyl diphosphate + 0.00309647 Fe2+ + 0.00309647 fe3 + 0.00309647 ACP + 0.00309647 2-Demethylmenaquinone 8 + 0.0250106 core oligosaccharide lipid A + 0.00309647 Menaquinone 8 + 0.010648 phosphatidylethanolamine dioctadecanoyl + 0.010648 Phosphatidylglycerol dioctadecanoyl + 0.00309647 Ubiquinone-8 + 0.0250106 Peptidoglycan polymer (n subunits) + 0.010648 Diisoheptadecanoylphosphatidylethanolamine + 0.010648 Dianteisoheptadecanoylphosphatidylethanolamine + 0.010648 Diisoheptadecanoylphosphatidylglycerol + 0.010648 Dianteisoheptadecanoylphosphatidylglycerol + 0.010648 Stearoylcardiolipin (B. subtilis) + 0.010648 Isoheptadecanoylcardiolipin (B. subtilis) + 0.010648 Anteisoheptadecanoylcardiolipin (B. subtilis) + Protein biosynthesis + DNA replication + RNA transcription -> 40 ADP + 39.9969 Phosphate + 0.4846 PPi + 40 H+ + 0.00309647 Dimethylbenzimidazole + 0.00309647 Cobinamide + Biomass + 0.00309647 apo-ACP + 0.0250106 Peptidoglycan polymer (n-1 subunits)  (cytosol)

18. Peptidoglycan subunit synthesis (rxn10199_c0)
   Undecaprenyl-diphospho-N-acetylmuramoyl--N-acetylglucosamine-L-ala-D-glu-meso-2-6-diaminopimeloyl-D-ala-D-ala + Peptidoglycan polymer (n-1 subunits) <-> Bactoprenyl diphosphate + Peptidoglycan polymer (n subunits)  (cytosol)
   Genes: STY4303 and STY0215

19. isohexadecanoyl-Diacylglycerol kinase (rxn10258_c0), EC 2.7.1.107
   ATP + 1,2-Diisohexadecanoyl-sn-glycerol <-> ADP + 1,2-diisohexadecanoyl-sn-glycerol 3-phosphate  (cytosol)
   Genes: STY4432

20. isohexadecanoyl-glycerol-3-phosphate O-acyltransferase (rxn10210_c0), EC 2.3.1.15
   Glycerol-3-phosphate + fa6coa -> CoA + 1-isohexadecanoyl-sn-glycerol 3-phosphate  (cytosol)
   Genes: STY4431 or (STY3386 and STY1231)

21. 14-methyl-pentadecanoyl-ACP:[acyl-carrier-protein] transferase (rxn05456_c0), EC 2.3.1.0
   CoA + 2 H+ + 14-methyl-pentadecanoyl-ACP <-> fa6coa + ACP  (cytosol)
   Genes: STY1233

22. [Acyl-carrier-protein] acetyltransferase (rxn05457_c0)
   CoA + Myristoyl-ACP <-> Myristoyl-CoA + ACP  (cytosol)
   Genes: STY1233

23. myristoyl-glycerol-3-phosphate O-acyltransferase (rxn10203_c0), EC 2.3.1.15
   Glycerol-3-phosphate + Myristoyl-CoA -> CoA + 1-tetradecanoyl-sn-glycerol 3-phosphate  (cytosol)
   Genes: STY4431 or (STY3386 and STY1231)

24. myristoyl-1-acylglycerol-3-phosphate O-acyltransferase (rxn10212_c0), EC 2.3.1.51
   H+ + Myristoyl-CoA + 1-tetradecanoyl-sn-glycerol 3-phosphate -> CoA + 1,2-ditetradecanoyl-sn-glycerol 3-phosphate  (cytosol)
   Genes: STY3350

25. stearyl-ACP:[acyl-carrier-protein] transferase (rxn05459_c0), EC 2.3.1.3
   CoA + H+ + Octodecanoyl-ACP <-> strcoa + ACP  (cytosol)
   Genes: STY1233

26. stearoyl-1-acylglycerol-3-phosphate O-acyltransferase (rxn10213_c0), EC 2.3.1.51
   H+ + strcoa + 1-octadecanoyl-sn-glycerol 3-phosphate -> CoA + 1,2-dioctadecanoyl-sn-glycerol 3-phosphate  (cytosol)
   Genes: STY3350

27. 13-methyl-tetra-decanoyl-ACP:[acyl-carrier-protein] transferase (rxn05453_c0), EC 2.3.1.0
   CoA + 2 H+ + 13-methyl-tetra-decanoyl-ACP <-> fa3coa + ACP  (cytosol)
   Genes: STY1233

28. isopentadecanoyl-glycerol-3-phosphate O-acyltransferase (rxn10208_c0), EC 2.3.1.15
   Glycerol-3-phosphate + fa3coa -> CoA + 1-isopentadecanoyl-sn-glycerol 3-phosphate  (cytosol)
   Genes: STY4431 or (STY3386 and STY1231)

29. isopentadecanoyl-1-acylglycerol-3-phosphate O-acyltransferase (rxn10217_c0), EC 2.3.1.51
   fa3coa + 1-isopentadecanoyl-sn-glycerol 3-phosphate -> CoA + H+ + 1,2-diisopentadecanoyl-sn-glycerol 3-phosphate  (cytosol)
   Genes: STY3350

30. isopentadecanoyl-Diacylglycerol kinase (rxn10256_c0), EC 2.7.1.107
   ATP + 1,2-Diisopentadecanoyl-sn-glycerol <-> ADP + 1,2-diisopentadecanoyl-sn-glycerol 3-phosphate  (cytosol)
   Genes: STY4432

31. isopentadecanoyl-phosphatidate cytidylyltransferase (rxn10223_c0), EC 2.7.7.41
   CTP + 1,2-diisopentadecanoyl-sn-glycerol 3-phosphate <-> PPi + H+ + CDP-1,2-diisopentadecanoylglycerol  (cytosol)
   Genes: STY0245

32. isopentadecanoyl-CDPdiacylglycerol:sn-glycerol-3-phosphate 3-phosphatidyltransferase (rxn10262_c0), EC 2.7.8.5
   Glycerol-3-phosphate + CDP-1,2-diisopentadecanoylglycerol <-> CMP + Diisopentadecanoylphosphatidylglycerophosphate  (cytosol)
   Genes: STY2153

33. isopentadecanoyl-Phosphatidylglycerophosphate phosphohydrolase (rxn10268_c0), EC 3.1.3.27
   H2O + Diisopentadecanoylphosphatidylglycerophosphate -> Phosphate + H+ + Diisopentadecanoylphosphatidylglycerol  (cytosol)
   Genes: STY0459 or STY1341

34. isopentadecanoyl-CDPdiacylglycerol-serine O-phosphatidyltransferase (rxn10229_c0), EC 2.7.8.8
   L-Serine + CDP-1,2-diisopentadecanoylglycerol -> CMP + 2 H+ + Diisopentadecanoylphosphatidylserine  (cytosol)
   Genes: STY2845

35. isopentadecanoyl-phosphatidylserine decarboxylase (rxn10235_c0), EC 4.1.1.65
   2 H+ + Diisopentadecanoylphosphatidylserine <-> CO2 + Diisopentadecanoylphosphatidylethanolamine  (cytosol)
   Genes: STY4708

36. 2-methylbutanoyl-CoA:[acyl-carrier-protein] transferase (rxn05358_c0), EC 2.3.1.0
   2-Methylbutyryl-CoA + ACP <-> CoA + H+ + 2-methylbutyryl-ACP  (cytosol)
   Genes: STY1233

37. 4-methyl-3-oxo-hexanoyl-ACP:malonyl-[acyl-carrier-protein] C-acyltransferase (decarboxylating) (rxn05359_c0), EC 2.3.1.0
   Malonyl-acyl-carrierprotein- + 2-methylbutyryl-ACP -> CO2 + ACP + 4-methyl-3-oxo-hexanoyl-ACP  (cytosol)
   Genes: STY1236 and STY1232

38. 2-methylpropionyl-CoA:[acyl-carrier-protein] transferase (rxn05408_c0), EC 2.3.1.0
   Isobutyryl-CoA + ACP <-> CoA + H+ + isobutyryl-ACP  (cytosol)
   Genes: STY1233

39. 2-methylpropionyl-ACP:malonyl-[acyl-carrier-protein] C-acyltransferase (decarboxylating) (rxn05409_c0), EC 2.3.1.0
   Malonyl-acyl-carrierprotein- + isobutyryl-ACP -> CO2 + ACP + 4-methyl-3-oxo-pentanoyl-ACP  (cytosol)
   Genes: STY1236 and STY1232

40. 14-methyl-hexa-decanoyl-ACP:[acyl-carrier-protein] transferase (rxn05452_c0), EC 2.3.1.0
   CoA + 2 H+ + 14-methyl-hexa-decanoyl-ACP <-> fa12coa + ACP  (cytosol)
   Genes: STY1233

41. anteisoheptadecanoyl-1-acylglycerol-3-phosphate O-acyltransferase (rxn10215_c0), EC 2.3.1.51
   fa12coa + 1-anteisoheptadecanoyl-sn-glycerol 3-phosphate -> CoA + H+ + 1,2-dianteisoheptadecanoyl-sn-glycerol 3-phosphate  (cytosol)
   Genes: STY3350

42. anteisoheptadecanoyl-Diacylglycerol kinase (rxn10254_c0), EC 2.7.1.107
   ATP + 1,2-Dianteisoheptadecanoyl-sn-glycerol <-> ADP + 1,2-dianteisoheptadecanoyl-sn-glycerol 3-phosphate  (cytosol)
   Genes: STY4432

43. anteisoheptadecanoyl-phosphatidate cytidylyltransferase (rxn10221_c0), EC 2.7.7.41
   CTP + 1,2-dianteisoheptadecanoyl-sn-glycerol 3-phosphate <-> PPi + H+ + CDP-1,2-dianteisoheptadecanoylglycerol  (cytosol)
   Genes: STY0245

44. anteisoheptadecanoyl-CDPdiacylglycerol-serine O-phosphatidyltransferase (rxn10227_c0), EC 2.7.8.8
   L-Serine + CDP-1,2-dianteisoheptadecanoylglycerol -> CMP + 2 H+ + Dianteisoheptadecanoylphosphatidylserine  (cytosol)
   Genes: STY2845

45. anteisoheptadecanoyl-phosphatidylserine decarboxylase (rxn10233_c0), EC 4.1.1.65
   2 H+ + Dianteisoheptadecanoylphosphatidylserine <-> CO2 + Dianteisoheptadecanoylphosphatidylethanolamine  (cytosol)
   Genes: STY4708

46. anteisoheptadecanoyl-CDPdiacylglycerol:sn-glycerol-3-phosphate 3-phosphatidyltransferase (rxn10260_c0), EC 2.7.8.5
   Glycerol-3-phosphate + CDP-1,2-dianteisoheptadecanoylglycerol <-> CMP + Dianteisoheptadecanoylphosphatidylglycerophosphate  (cytosol)
   Genes: STY2153

47. anteisoheptadecanoyl-Phosphatidylglycerophosphate phosphohydrolase (rxn10266_c0), EC 3.1.3.27
   H2O + Dianteisoheptadecanoylphosphatidylglycerophosphate -> Phosphate + H+ + Dianteisoheptadecanoylphosphatidylglycerol  (cytosol)
   Genes: STY0459 or STY1341

48. anteisoheptadecanoyl-glycerol-3-phosphate O-acyltransferase (rxn10206_c0), EC 2.3.1.15
   Glycerol-3-phosphate + fa12coa -> CoA + 1-anteisoheptadecanoyl-sn-glycerol 3-phosphate  (cytosol)
   Genes: STY4431 or (STY3386 and STY1231)

49. 12-methyl-tetra-decanoyl-ACP:[acyl-carrier-protein] transferase (rxn05451_c0), EC 2.3.1.0
   CoA + 2 H+ + 12-methyl-tetra-decanoyl-ACP <-> fa4coa + ACP  (cytosol)
   Genes: STY1233

50. anteisopentadecanoyl-glycerol-3-phosphate O-acyltransferase (rxn10209_c0), EC 2.3.1.15
   Glycerol-3-phosphate + fa4coa -> CoA + 1-anteisopentadecanoyl-sn-glycerol 3-phosphate  (cytosol)
   Genes: STY4431 or (STY3386 and STY1231)

51. anteisopentadecanoyl-1-acylglycerol-3-phosphate O-acyltransferase (rxn10218_c0), EC 2.3.1.51
   fa4coa + 1-anteisopentadecanoyl-sn-glycerol 3-phosphate -> CoA + H+ + 1,2-dianteisopentadecanoyl-sn-glycerol 3-phosphate  (cytosol)
   Genes: STY3350

52. anteisopentadecanoyl-phosphatidate cytidylyltransferase (rxn10224_c0), EC 2.7.7.41
   CTP + 1,2-dianteisopentadecanoyl-sn-glycerol 3-phosphate <-> PPi + H+ + CDP-1,2-dianteisopentadecanoylglycerol  (cytosol)
   Genes: STY0245

53. anteisopentadecanoyl-CDPdiacylglycerol-serine O-phosphatidyltransferase (rxn10230_c0), EC 2.7.8.8
   L-Serine + CDP-1,2-dianteisopentadecanoylglycerol -> CMP + 2 H+ + Dianteisopentadecanoylphosphatidylserine  (cytosol)
   Genes: STY2845

54. anteisopentadecanoyl-phosphatidylserine decarboxylase (rxn10236_c0), EC 4.1.1.65
   2 H+ + Dianteisopentadecanoylphosphatidylserine <-> CO2 + Dianteisopentadecanoylphosphatidylethanolamine  (cytosol)
   Genes: STY4708

55. anteisopentadecanoyl-CDPdiacylglycerol:sn-glycerol-3-phosphate 3-phosphatidyltransferase (rxn10263_c0), EC 2.7.8.5
   Glycerol-3-phosphate + CDP-1,2-dianteisopentadecanoylglycerol <-> CMP + Dianteisopentadecanoylphosphatidylglycerophosphate  (cytosol)
   Genes: STY2153

56. anteisopentadecanoyl-Phosphatidylglycerophosphate phosphohydrolase (rxn10269_c0), EC 3.1.3.27
   H2O + Dianteisopentadecanoylphosphatidylglycerophosphate -> Phosphate + H+ + Dianteisopentadecanoylphosphatidylglycerol  (cytosol)
   Genes: STY0459 or STY1341

57. anteisopentadecanoyl-Diacylglycerol kinase (rxn10257_c0), EC 2.7.1.107
   ATP + 1,2-Dianteisopentadecanoyl-sn-glycerol <-> ADP + 1,2-dianteisopentadecanoyl-sn-glycerol 3-phosphate  (cytosol)
   Genes: STY4432

58. 12-methyl-tridecanoyl-ACP:[acyl-carrier-protein] transferase (rxn05455_c0), EC 2.3.1.0
   CoA + 2 H+ + 12-methyl-tridecanoyl-ACP <-> fa1coa + ACP  (cytosol)
   Genes: STY1233

59. isotetradecanoyl-1-acylglycerol-3-phosphate O-acyltransferase (rxn10216_c0), EC 2.3.1.51
   fa1coa + 1-isotetradecanoyl-sn-glycerol 3-phosphate -> CoA + H+ + 1,2-diisotetradecanoyl-sn-glycerol 3-phosphate  (cytosol)
   Genes: STY3350

60. isotetradecanoyl-phosphatidate cytidylyltransferase (rxn10222_c0), EC 2.7.7.41
   CTP + 1,2-diisotetradecanoyl-sn-glycerol 3-phosphate <-> PPi + H+ + CDP-1,2-diisotetradecanoylglycerol  (cytosol)
   Genes: STY0245

61. isotetradecanoyl-CDPdiacylglycerol-serine O-phosphatidyltransferase (rxn10228_c0), EC 2.7.8.8
   L-Serine + CDP-1,2-diisotetradecanoylglycerol -> CMP + 2 H+ + Diisotetradecanoylphosphatidylserine  (cytosol)
   Genes: STY2845

62. isotetradecanoyl-phosphatidylserine decarboxylase (rxn10234_c0), EC 4.1.1.65
   2 H+ + Diisotetradecanoylphosphatidylserine <-> CO2 + Diisotetradecanoylphosphatidylethanolamine  (cytosol)
   Genes: STY4708

63. isotetradecanoyl-CDPdiacylglycerol:sn-glycerol-3-phosphate 3-phosphatidyltransferase (rxn10261_c0), EC 2.7.8.5
   Glycerol-3-phosphate + CDP-1,2-diisotetradecanoylglycerol <-> CMP + Diisotetradecanoylphosphatidylglycerophosphate  (cytosol)
   Genes: STY2153

64. isotetradecanoyl-Phosphatidylglycerophosphate phosphohydrolase (rxn10267_c0), EC 3.1.3.27
   H2O + Diisotetradecanoylphosphatidylglycerophosphate -> Phosphate + H+ + Diisotetradecanoylphosphatidylglycerol  (cytosol)
   Genes: STY0459 or STY1341

65. isotetradecanoyl-Diacylglycerol kinase (rxn10255_c0), EC 2.7.1.107
   ATP + 1,2-Diisotetradecanoyl-sn-glycerol <-> ADP + 1,2-diisotetradecanoyl-sn-glycerol 3-phosphate  (cytosol)
   Genes: STY4432

66. isotetradecanoyl-glycerol-3-phosphate O-acyltransferase (rxn10207_c0), EC 2.3.1.15
   Glycerol-3-phosphate + fa1coa -> CoA + 1-isotetradecanoyl-sn-glycerol 3-phosphate  (cytosol)
   Genes: STY4431 or (STY3386 and STY1231)

67. 15-methyl-hexa-decanoyl-ACP:[acyl-carrier-protein] transferase (rxn05454_c0), EC 2.3.1.0
   CoA + 2 H+ + 15-methyl-hexa-decanoyl-ACP <-> fa11coa + ACP  (cytosol)
   Genes: STY1233

68. isoheptadecanoyl-glycerol-3-phosphate O-acyltransferase (rxn10205_c0), EC 2.3.1.15
   Glycerol-3-phosphate + fa11coa -> CoA + 1-isoheptadecanoyl-sn-glycerol 3-phosphate  (cytosol)
   Genes: STY4431 or (STY3386 and STY1231)

69. isoheptadecanoyl-1-acylglycerol-3-phosphate O-acyltransferase (rxn10214_c0), EC 2.3.1.51
   fa11coa + 1-isoheptadecanoyl-sn-glycerol 3-phosphate -> CoA + H+ + 1,2-diisoheptadecanoyl-sn-glycerol 3-phosphate  (cytosol)
   Genes: STY3350

70. isoheptadecanoyl-Diacylglycerol kinase (rxn10253_c0), EC 2.7.1.107
   ATP + 1,2-Diisoheptadecanoyl-sn-glycerol <-> ADP + 1,2-diisoheptadecanoyl-sn-glycerol 3-phosphate  (cytosol)
   Genes: STY4432

71. isoheptadecanoyl-phosphatidate cytidylyltransferase (rxn10220_c0), EC 2.7.7.41
   CTP + 1,2-diisoheptadecanoyl-sn-glycerol 3-phosphate <-> PPi + H+ + CDP-1,2-diisoheptadecanoylglycerol  (cytosol)
   Genes: STY0245

72. isoheptadecanoyl-CDPdiacylglycerol-serine O-phosphatidyltransferase (rxn10226_c0), EC 2.7.8.8
   L-Serine + CDP-1,2-diisoheptadecanoylglycerol -> CMP + 2 H+ + Diisoheptadecanoylphosphatidylserine  (cytosol)
   Genes: STY2845

73. isoheptadecanoyl-phosphatidylserine decarboxylase (rxn10232_c0), EC 4.1.1.65
   2 H+ + Diisoheptadecanoylphosphatidylserine <-> CO2 + Diisoheptadecanoylphosphatidylethanolamine  (cytosol)
   Genes: STY4708

74. isoheptadecanoyl-CDPdiacylglycerol:sn-glycerol-3-phosphate 3-phosphatidyltransferase (rxn10259_c0), EC 2.7.8.5
   Glycerol-3-phosphate + CDP-1,2-diisoheptadecanoylglycerol <-> CMP + Diisoheptadecanoylphosphatidylglycerophosphate  (cytosol)
   Genes: STY2153

75. isoheptadecanoyl-Phosphatidylglycerophosphate phosphohydrolase (rxn10265_c0), EC 3.1.3.27
   H2O + Diisoheptadecanoylphosphatidylglycerophosphate -> Phosphate + H+ + Diisoheptadecanoylphosphatidylglycerol  (cytosol)
   Genes: STY0459 or STY1341

76. 3-methylbutanoyl-CoA:[acyl-carrier-protein] transferase (rxn05383_c0), EC 2.3.1.0
   Isovaleryl-CoA + ACP <-> CoA + H+ + isovaleryl-ACP  (cytosol)
   Genes: STY1233

77. 3-methylbutanoyl-ACP:malonyl-[acyl-carrier-protein] C-acyltransferase (decarboxylating) (rxn05384_c0), EC 2.3.1.0
   Malonyl-acyl-carrierprotein- + isovaleryl-ACP -> CO2 + ACP + 5-methyl-3-oxo-hexanoyl-ACP  (cytosol)
   Genes: STY1236 and STY1232

78. 5-methyl-3-oxo-hexanoyl-ACP:NADP+ oxidoreductase (rxn05385_c0), EC 1.1.1.0
   NADPH + H+ + 5-methyl-3-oxo-hexanoyl-ACP <-> NADP + 5-methyl-3-hydroxy-hexanoyl-ACP  (cytosol)
   Genes: STY1234

79. 5-methyl-3-hydroxy-hexanoyl-ACP hydro-lyase (rxn05386_c0), EC 4.2.1.0
   5-methyl-3-hydroxy-hexanoyl-ACP -> H2O + 5-methyl-trans-hex-2-enoyl-ACP  (cytosol)

80. 5-methyl-trans-hex-2-enoyl-ACP:NAD+ oxidoreductase (A-specific) (rxn05439_c0), EC 1.3.1.0
   NADH + H+ + 5-methyl-trans-hex-2-enoyl-ACP -> NAD + 5-methyl-hexanoyl-ACP  (cytosol)
   Genes: STY1352

81. 5-methyl-hexanoyl-ACP:malonyl-[acyl-carrier-protein] C-acyltransferase (decarboxylating) (rxn05388_c0), EC 2.3.1.0
   Malonyl-acyl-carrierprotein- + 5-methyl-hexanoyl-ACP -> CO2 + ACP + 7-methyl-3-oxo-octanoyl-ACP  (cytosol)
   Genes: STY1236 and STY1232

82. 7-methyl-3-oxo-octanoyl-ACP:NADP+ oxidoreductase (rxn05389_c0), EC 1.1.1.0
   NADPH + H+ + 7-methyl-3-oxo-octanoyl-ACP <-> NADP + 7-methyl-3-hydroxy-octanoyl-ACP  (cytosol)
   Genes: STY1234

83. 7-methyl-3-hydroxy-octanoyl-ACP hydro-lyase (rxn05390_c0), EC 4.2.1.0
   7-methyl-3-hydroxy-octanoyl-ACP -> H2O + 7-methyl-trans-oct-2-enoyl-ACP  (cytosol)

84. 7-methyl-trans-oct-2-enoyl-ACP:NAD+ oxidoreductase (A-specific) (rxn05440_c0), EC 1.3.1.0
   NADH + H+ + 7-methyl-trans-oct-2-enoyl-ACP -> NAD + 7-methyl-octanoyl-ACP  (cytosol)
   Genes: STY1352

85. 7-methyl-octanoyl-ACP:malonyl-[acyl-carrier-protein] C-acyltransferase (decarboxylating) (rxn05392_c0), EC 2.3.1.0
   Malonyl-acyl-carrierprotein- + 7-methyl-octanoyl-ACP -> CO2 + ACP + 9-methyl-3-oxo-decanoyl-ACP  (cytosol)
   Genes: STY1236 and STY1232

86. 9-methyl-3-oxo-decanoyl-ACP:NADP+ oxidoreductase (rxn05393_c0), EC 1.1.1.0
   NADPH + H+ + 9-methyl-3-oxo-decanoyl-ACP <-> NADP + 9-methyl-3-hydroxy-decanoyl-ACP  (cytosol)
   Genes: STY1234

87. 9-methyl-3-hydroxy-decanoyl-ACP hydro-lyase (rxn05394_c0), EC 4.2.1.0
   9-methyl-3-hydroxy-decanoyl-ACP -> H2O + 9-methyl-trans-dec-2-enoyl-ACP  (cytosol)

88. 9-methyl-trans-dec-2-enoyl-ACP:NAD+ oxidoreductase (A-specific) (rxn05441_c0), EC 1.3.1.0
   NADH + H+ + 9-methyl-trans-dec-2-enoyl-ACP -> NAD + 9-methyl-decanoyl-ACP  (cytosol)
   Genes: STY1352

89. 9-methyl-decanoyl-ACP:malonyl-[acyl-carrier-protein] C-acyltransferase (decarboxylating) (rxn05396_c0), EC 2.3.1.0
   Malonyl-acyl-carrierprotein- + 9-methyl-decanoyl-ACP -> CO2 + ACP + 11-methyl-3-oxo-dodecanoyl-ACP  (cytosol)
   Genes: STY1236 and STY1232

90. 11-methyl-3-oxo-dodecanoyl-ACP:NADP+ oxidoreductase (rxn05397_c0), EC 1.1.1.0
   NADPH + H+ + 11-methyl-3-oxo-dodecanoyl-ACP <-> NADP + 11-methyl-3-hydroxy-dodecanoyl-ACP  (cytosol)
   Genes: STY1234

91. 11-methyl-3-hydroxy-dodecanoyl-ACP hydro-lyase (rxn05398_c0), EC 4.2.1.0
   11-methyl-3-hydroxy-dodecanoyl-ACP -> H2O + 11-methyl-trans-dodec-2-enoyl-ACP  (cytosol)

92. 11-methyl-trans-dodec-2-enoyl-ACP:NAD+ oxidoreductase (A-specific) (rxn05442_c0), EC 1.3.1.0
   NADH + H+ + 11-methyl-trans-dodec-2-enoyl-ACP -> NAD + 11-methyl-dodecanoyl-ACP  (cytosol)
   Genes: STY1352

93. 11-methyl-dodecanoyl-ACP:malonyl-[acyl-carrier-protein] C-acyltransferase (decarboxylating) (rxn05400_c0), EC 2.3.1.0
   Malonyl-acyl-carrierprotein- + 11-methyl-dodecanoyl-ACP -> CO2 + ACP + 13-methyl-3-oxo-tetra-decanoyl-ACP  (cytosol)
   Genes: STY1236 and STY1232

94. 13-methyl-3-oxo-tetra-decanoyl-ACP:NADP+ oxidoreductase (rxn05401_c0), EC 1.1.1.0
   NADPH + H+ + 13-methyl-3-oxo-tetra-decanoyl-ACP <-> NADP + 13-methyl-3-hydroxy-tetra-decanoyl-ACP  (cytosol)
   Genes: STY1234

95. 13-methyl-3-hydroxy-tetra-decanoyl-ACP hydro-lyase (rxn05402_c0), EC 4.2.1.0
   13-methyl-3-hydroxy-tetra-decanoyl-ACP -> H2O + 13-methyl-trans-tetra-dec-2-enoyl-ACP  (cytosol)

96. 13-methyl-trans-tetra-dec-2-enoyl-ACP:NAD+ oxidoreductase (A-specific) (rxn05443_c0), EC 1.3.1.0
   NADH + H+ + 13-methyl-trans-tetra-dec-2-enoyl-ACP -> NAD + 13-methyl-tetra-decanoyl-ACP  (cytosol)
   Genes: STY1352

97. 13-methyl-tetra-decanoyl-ACP:malonyl-[acyl-carrier-protein] C-acyltransferase (decarboxylating) (rxn05404_c0), EC 2.3.1.0
   Malonyl-acyl-carrierprotein- + 13-methyl-tetra-decanoyl-ACP -> CO2 + ACP + 15-methyl-3-oxo-hexa-decanoyl-ACP  (cytosol)
   Genes: STY1236 and STY1232

98. 15-methyl-3-oxo-hexa-decanoyl-ACP:NADP+ oxidoreductase (rxn05405_c0), EC 1.1.1.0
   NADPH + H+ + 15-methyl-3-oxo-hexa-decanoyl-ACP <-> NADP + 15-methyl-3-hydroxy-hexa-decanoyl-ACP  (cytosol)
   Genes: STY1234

99. 15-methyl-3-hydroxy-hexa-decanoyl-ACP hydro-lyase (rxn05406_c0), EC 4.2.1.0
   15-methyl-3-hydroxy-hexa-decanoyl-ACP -> H2O + 15-methyl-trans-hexa-dec-2-enoyl-ACP  (cytosol)

100. 15-methyl-trans-hexa-dec-2-enoyl-ACP:NAD+ oxidoreductase (A-specific) (rxn05444_c0), EC 1.3.1.0
   NADH + H+ + 15-methyl-trans-hexa-dec-2-enoyl-ACP -> NAD + 15-methyl-hexa-decanoyl-ACP  (cytosol)
   Genes: STY1352

101. 4-methyl-3-oxo-pentanoyl-ACP:NADP+ oxidoreductase (rxn05410_c0), EC 1.1.1.0
   NADPH + H+ + 4-methyl-3-oxo-pentanoyl-ACP <-> NADP + 4-methyl-3-hydroxy-pentanoyl-ACP  (cytosol)
   Genes: STY1234

102. 4-methyl-3-oxo-hexanoyl-ACP:NADP+ oxidoreductase (rxn05360_c0), EC 1.1.1.0
   NADPH + H+ + 4-methyl-3-oxo-hexanoyl-ACP <-> NADP + 4-methyl-3-hydroxy-hexanoyl-ACP  (cytosol)
   Genes: STY1234

103. 4-methyl-3-hydroxy-hexanoyl-ACP hydro-lyase (rxn05361_c0), EC 4.2.1.0
   4-methyl-3-hydroxy-hexanoyl-ACP -> H2O + 4-methyl-trans-hex-2-enoyl-ACP  (cytosol)

104. 4-methyl-trans-hex-2-enoyl-ACP:NAD+ oxidoreductase (A-specific) (rxn05433_c0), EC 1.3.1.0
   NADH + H+ + 4-methyl-trans-hex-2-enoyl-ACP -> NAD + 4-methyl-hexanoyl-ACP  (cytosol)
   Genes: STY1352

105. 4-methyl-hexanoyl-ACP:malonyl-[acyl-carrier-protein] C-acyltransferase (decarboxylating) (rxn05363_c0), EC 2.3.1.0
   Malonyl-acyl-carrierprotein- + 4-methyl-hexanoyl-ACP -> CO2 + ACP + 6-methyl-3-oxo-octanoyl-ACP  (cytosol)
   Genes: STY1236 and STY1232